Organism: Saccharomyces cerevisiae S288C
Source: YMDB

## Reactions of these enzymes among the pathway's metabolites
1. PA(14:1(9Z)/16:1(9Z)) + Hydrogen Ion + Cytidine triphosphate => Pyrophosphate + CDP-DG(14:1(9Z)/16:1(9Z)); enzyme: Phosphatidate cytidylyltransferase (CDS1), Phosphatidate cytidylyltransferase, mitochondrial (TAM41)
2. CDP-DG(14:1(9Z)/16:1(9Z)) + Glycerol 3-phosphate => PGP(14:1(9Z)/16:1(9Z)) + Hydrogen Ion + Cytidine monophosphate; enzyme: CDP-diacylglycerol--glycerol-3-phosphate 3-phosphatidyltransferase (PGS1)
3. PGP(14:1(9Z)/16:1(9Z)) + Water => Phosphate + PG(14:1(9Z)/16:1(9Z)); enzyme: Phosphatidylglycerophosphatase GEP4, mitochondrial (GEP4)
4. PG(14:1(9Z)/16:1(9Z)) + CDP-DG(18:0/22:1(9Z)) => Cytidine monophosphate + Hydrogen Ion + CL(14:1(9Z)/16:1(9Z)/18:0/22:1(9Z)); enzyme: Cardiolipin synthase (CRD1)
5. CL(14:1(9Z)/16:1(9Z)/18:0/22:1(9Z)) => 1-MLCL(0:0/16:0/16:0/16:0); enzyme: Cld1p (N1P9W4)
6. 2-MLCL(16:0/16:0/16:0/0:0) => CL(14:1(9Z)/16:1(9Z)/18:0/22:1(9Z)); enzyme: Taz1p (N1NWI7)

## Proteins
Probable 1-acyl-sn-glycerol-3-phosphate acyltransferase (SLC1, YDL052C, P33333); Glycerol-3-phosphate O-acyltransferase 1 (GPT1, YBL011W, P32784); Glycerol-3-phosphate O-acyltransferase 2 (GPT2, YKR067W, P36148); Lysophospholipid acyltransferase (ALE1, YOR175C, Q08548); CDP-diacylglycerol--glycerol-3-phosphate 3-phosphatidyltransferase (PGS1, YCL004W, P25578); Phosphatidate cytidylyltransferase (CDS1, YBR029C, P38221); Cardiolipin synthase (CRD1, YDL142C, Q07560); Lipase 5 (TGL5, YOR081C, Q12043); Lipase 4 (TGL4, YKR089C, P36165); Phosphatidylglycerophosphatase GEP4, mitochondrial (GEP4, YHR100C, P38812); Taz1p (N1NWI7); Cld1p (N1P9W4); Mitochondrial distribution and morphology protein 35 (MDM35, YKL053C-A, O60200); Mitochondrial distribution and morphology protein 10 (MDM10, YAL010C, P18409); Maintenance of mitochondrial morphology protein 1 (MMM1, YLL006W, P41800); Mitochondrial distribution and morphology protein 34 (MDM34, YGL219C, P53083); Phosphatidate cytidylyltransferase, mitochondrial (TAM41, YGR046W, P53230); Protein UPS1, mitochondrial (UPS1, YLR193C, Q05776); Lysophosphatidic acid:oleoyl-CoA acyltransferase 1 (LOA1, YPR139C, Q06508); Mitochondrial distribution and morphology protein 12 (MDM12, YOL009C, Q92328)

## Metabolites
Coenzyme A; Glycerol 3-phosphate; Pyrophosphate; LPA(16:0/0:0); Cytidine triphosphate; Palmityl-CoA; Dihydroxyacetone phosphate; Cytidine monophosphate; NADPH; NADP; hexadec-2-enoyl-CoA; palmitoyl-CoA; hydron; water; phosphate; PA(16:0/16:1(9Z)); CL(14:1(9Z)/16:1(9Z)/18:0/22:1(9Z)); 1-MLCL(0:0/16:0/16:0/16:0); 2-MLCL(16:0/16:0/16:0/0:0); CDP-DG(14:1(9Z)/16:1(9Z)); CDP-DG(18:0/22:1(9Z)); PA(14:1(9Z)/16:1(9Z)); PGP(14:1(9Z)/16:1(9Z)); PG(14:1(9Z)/16:1(9Z)); Glycerone phosphate

Pathway: Cardiolipin Biosynthesis CL(14:1(9Z)/16:1(9Z)/18:0/22:1(9Z)) (PW011225)